Purine catabolism in Staphylococcus aureus subsp aureus IS 122
Subsystem of AGORA2 Staphylococcus aureus subsp aureus IS 122, a genome-scale metabolic model of Staphylococcus aureus subsp aureus IS 122, version 2.01. It holds 10 reactions and 9 genes.

- 5-amino-1-(5-phospho-D-ribosyl)imidazole-4-carboxylate + H+ → 5-amino-1-(5-phospho-D-ribosyl)imidazole + CO2 in the cytosol. 5aizc decarboxylase (EC 4.1.1.21), encoded by (IS122_RS12835 and IS122_RS12830) or IS122_RS12835 or IS122_RS12830. MetaNetX MNXR81638.
- Adenosine + H2O → Adenine + D-ribose in the cytosol. adenosine hydrolase (EC 3.2.2.8), encoded by IS122_RS11300. MetaNetX MNXR68287.
- 2-deoxyadenosine + phosphate ⇌ 2-Deoxy-D-ribose 1-phosphate + Adenine in the cytosol. Purine-Nucleoside Phosphorylase (Deoxyadenosine) (EC 2.4.2.1), encoded by IS122_RS14420 or IS122_RS15980. Rhea 27745; KEGG R02557; MetaNetX MNXR103344.
- Deoxyguanosine + phosphate ⇌ 2-Deoxy-D-ribose 1-phosphate + Guanine in the cytosol. Purine-Nucleoside Phosphorylase (Deoxyguanosine) (EC 2.4.2.1, 2.4.2.4), encoded by IS122_RS14420 or IS122_RS15980. Rhea 27741; KEGG R01969; MetaNetX MNXR103346.
- Deoxyinosine + phosphate ⇌ 2-Deoxy-D-ribose 1-phosphate + Hypoxanthine in the cytosol. Purine-Nucleoside Phosphorylase (Deoxyinosine) (EC 2.4.2.1, 2.4.2.4), encoded by IS122_RS15980 or IS122_RS14420. Rhea 27753; KEGG R02748; MetaNetX MNXR103348.
- Inosine + phosphate ⇌ Hypoxanthine + alpha-D-Ribose 1-phosphate in the cytosol. Purine-Nucleoside Phosphorylase (Inosine) (EC 2.4.2.1, 2.4.2.15), encoded by IS122_RS15980 or IS122_RS14420. Rhea 27649; KEGG R01863; MetaNetX MNXR103347.
- Guanosine + phosphate ⇌ Guanine + alpha-D-Ribose 1-phosphate in the cytosol. Purine-Nucleoside Phosphorylase (Guanosine) (EC 2.4.2.1, 2.4.2.15), encoded by IS122_RS14420 or IS122_RS15980. Rhea 13236; KEGG R02147; MetaNetX MNXR103345.
- H2O + IMP → Inosine + phosphate in the cytosol. 5-Nucleotidase (IMP) (EC 3.1.3.5, 3.1.3.99), encoded by IS122_RS13360. Rhea 27721; KEGG R01126; MetaNetX MNXR102030.
- 5-Phospho-alpha-D-ribose 1-diphosphate + Xanthine → Diphosphate + Xanthosine 5-phosphate in the cytosol. xanthine phosphoribosyltransferase (EC 2.4.2.22, 2.4.2.8), encoded by 904783.3.381.peg. KEGG R02142; MetaNetX MNXR105243.
- Diphosphate + Xanthosine 5-phosphate ⇌ 5-Phospho-alpha-D-ribose 1-diphosphate + Xanthine in the cytosol. Xanthine phosphoribosyltransferase, reversible (EC 2.4.2.22, 2.4.2.8), encoded by IS122_RS12135 or IS122_RS06360. MetaNetX MNXR70076.

Genes: IS122_RS12835, IS122_RS12830, IS122_RS11300, IS122_RS13360, IS122_RS14420, IS122_RS15980, 904783.3.381.peg, IS122_RS12135, IS122_RS06360